AGORA2 Streptococcus mutans TCI 92: Miscellaneous
Organism: Streptococcus mutans TCI 92
6 reactions and 10 genes.

1. D-Glyceraldehyde 3-phosphate phosphatase (GLYALDPP)
   L-arginine + Glyceraldehyde 3-phosphate ⇌ H+ + L-N2-(2-Carboxyethyl)arginine + phosphate  (cytosol)
   Genes: K5K_RS0106870 or WP_002262980.1 or murA or K5K_RS0107085

2. Carboxylic Acid Dissociation (H2CO3D), EC 4.2.1.1
   CO2 + H2O ⇌ H+ + Bicarbonate  (cytosol)
   Genes: (K5K_RS0101425 or I6L88_RS01765 or K5K_RS0107190) or WP_002262519.1

3. alcohol:NAD+ oxidoreductase (OHNADOR)
   2-Hydroxymethylnaphthalene + NAD+ ⇌ 2-Naphthaldehyde + H+ + NADH  (cytosol)
   Genes: K5K_RS0100685 or K5K_RS0108450

4. alcohol:NAD+ oxidoreductase (OHOR)
   1-Hydroxymethylnaphthalene + NAD+ ⇌ 1-Naphthaldehyde + H+ + NADH  (cytosol)
   Genes: K5K_RS0100685 or K5K_RS0108450

5. primary_alcohol:NAD+ oxidoreductase (POHNADOR)
   Primary alcohol + NAD+ ⇌ Aldehyde + H+ + NADH  (cytosol)
   Genes: K5K_RS0108450 or K5K_RS0100685

6. Secondary_alcohol:NAD+ oxidoreductase (SOHOR)
   Secondary alcohol + NAD+ ⇌ H+ + Ketone + NADH  (cytosol)
   Genes: K5K_RS0100685 or K5K_RS0108450